Reactions with no subsystem in an organism or community that the file does not name (part 54 of 106)
Subsystem of modelKMX_PH20 (edkerk/pcSecYeastSpecies), a genome-scale metabolic model of an organism or community that the file does not name. It holds 17129 reactions and 738 genes.

12072. KLMA_10707 signal peptide recognition
   KLMA 10707 translocate 1 => KLMA 10707 translocate 2  (cytoplasm)

12073. Biding of KLMA_10707-SRPC-SRC to the translocator SEC61C SRCPC and SRC dissociation
   2 H2O + 2 GTP + KLMA 10707 translocate 2 => H+ + 2 phosphate + 2 GDP + KLMA 10707 translocate 3  (cytoplasm)

12074. Biding of KLMA_10707-SRPC-SRC to the translocator SEC61C alternative SRCPC and SRC dissociation
   2 H2O + 2 GTP + KLMA 10707 translocate 2 => H+ + 2 phosphate + 2 GDP + KLMA 10707 translocate 3  (cytoplasm)

12075. KLMA_10710 signal peptide recognition
   KLMA 10710 peptide => KLMA 10710 translocate 1  (cytoplasm)

12076. KLMA_10710 signal peptide recognition
   KLMA 10710 translocate 1 => KLMA 10710 translocate 2  (cytoplasm)

12077. Biding of KLMA_10710-SRPC-SRC to the translocator SEC61C SRCPC and SRC dissociation
   2 H2O + 2 GTP + KLMA 10710 translocate 2 => H+ + 2 phosphate + 2 GDP + KLMA 10710 translocate 3  (cytoplasm)

12078. Biding of KLMA_10710-SRPC-SRC to the translocator SEC61C alternative SRCPC and SRC dissociation
   2 H2O + 2 GTP + KLMA 10710 translocate 2 => H+ + 2 phosphate + 2 GDP + KLMA 10710 translocate 3  (cytoplasm)

12079. KLMA_10714 folding into c
   KLMA 10714 peptide => KLMA 10714 folding  (cytoplasm)

12080. KLMA_10714 Misfolding
   KLMA 10714 folding => KLMA 10714 misfolding  (cytoplasm)

12081. KLMA_10714 Misfolding
   KLMA 10714 misfolding => KLMA 10714 subunit  (cytoplasm)

12082. r_KLMA_10714_subunit_degradation
   412 ATP + 412 H2O + KLMA 10714 subunit => 412 H+ + 412 ADP + 412 phosphate + 19 L-glycine + 21 L-serine + 22 L-glutamate + 11 L-glutamine + 21 L-aspartate + 13 L-alanine + 16 L-asparagine + 14 L-arginine + 13 L-threonine + 8 L-cysteine + 3 L-tryptophan + 12 L-methionine + 28 L-leucine + 27 L-valine + 20 L-isoleucine + 15 L-lysine + 13 L-proline + 10 L-histidine + 13 L-phenylalanine + 19 L-tyrosine  (cytoplasm)

12083. KLMA_10717 signal peptide recognition
   KLMA 10717 peptide => KLMA 10717 translocate 1  (cytoplasm)

12084. KLMA_10717 signal peptide recognition
   KLMA 10717 translocate 1 => KLMA 10717 translocate 2  (cytoplasm)

12085. Biding of KLMA_10717-SRPC-SRC to the translocator SEC61C SRCPC and SRC dissociation
   2 H2O + 2 GTP + KLMA 10717 translocate 2 => H+ + 2 phosphate + 2 GDP + KLMA 10717 translocate 3  (cytoplasm)

12086. Biding of KLMA_10717-SRPC-SRC to the translocator SEC61C alternative SRCPC and SRC dissociation
   2 H2O + 2 GTP + KLMA 10717 translocate 2 => H+ + 2 phosphate + 2 GDP + KLMA 10717 translocate 3  (cytoplasm)

12087. KLMA_10731 folding into c
   KLMA 10731 peptide => KLMA 10731 folding  (cytoplasm)

12088. KLMA_10731 Misfolding
   KLMA 10731 folding => KLMA 10731 misfolding  (cytoplasm)

12089. KLMA_10731 Misfolding
   KLMA 10731 misfolding => KLMA 10731 subunit  (cytoplasm)

12090. r_KLMA_10731_subunit_degradation
   347 ATP + 347 H2O + KLMA 10731 subunit => 347 H+ + 347 ADP + 347 phosphate + 28 L-glycine + 15 L-serine + 21 L-glutamate + 6 L-glutamine + 17 L-aspartate + 24 L-alanine + 6 L-asparagine + 16 L-arginine + 13 L-threonine + 2 L-cysteine + 3 L-tryptophan + 6 L-methionine + 27 L-leucine + 21 L-valine + 15 L-isoleucine + 20 L-lysine + 6 L-proline + 5 L-histidine + 8 L-phenylalanine + 9 L-tyrosine  (cytoplasm)

12091. KLMA_10735 folding into c
   KLMA 10735 peptide => KLMA 10735 folding  (cytoplasm)

12092. KLMA_10735 Misfolding
   KLMA 10735 folding => KLMA 10735 misfolding  (cytoplasm)

12093. KLMA_10735 Misfolding
   KLMA 10735 misfolding => KLMA 10735 subunit  (cytoplasm)

12094. r_KLMA_10735_subunit_degradation
   282 ATP + 282 H2O + KLMA 10735 subunit => 282 H+ + 282 ADP + 282 phosphate + 17 L-glycine + 11 L-serine + 13 L-glutamate + 7 L-glutamine + 16 L-aspartate + 10 L-alanine + 5 L-asparagine + 14 L-arginine + 12 L-threonine + 5 L-cysteine + 6 L-methionine + 25 L-leucine + 13 L-valine + 19 L-isoleucine + 13 L-lysine + 10 L-proline + 3 L-histidine + 11 L-phenylalanine + 8 L-tyrosine  (cytoplasm)

12095. KLMA_10739 signal peptide recognition
   KLMA 10739 peptide => KLMA 10739 translocate 1  (cytoplasm)

12096. KLMA_10739 signal peptide recognition
   KLMA 10739 translocate 1 => KLMA 10739 translocate 2  (cytoplasm)

12097. Biding of KLMA_10739-SRPC-SRC to the translocator SEC61C SRCPC and SRC dissociation
   2 H2O + 2 GTP + KLMA 10739 translocate 2 => H+ + 2 phosphate + 2 GDP + KLMA 10739 translocate 3  (cytoplasm)

12098. Biding of KLMA_10739-SRPC-SRC to the translocator SEC61C alternative SRCPC and SRC dissociation
   2 H2O + 2 GTP + KLMA 10739 translocate 2 => H+ + 2 phosphate + 2 GDP + KLMA 10739 translocate 3  (cytoplasm)

12099. KLMA_10742 folding into c
   KLMA 10742 peptide => KLMA 10742 folding  (cytoplasm)

12100. KLMA_10742 Misfolding
   KLMA 10742 folding => KLMA 10742 misfolding  (cytoplasm)

12101. KLMA_10742 Misfolding
   KLMA 10742 misfolding => KLMA 10742 subunit  (cytoplasm)

12102. r_KLMA_10742_subunit_degradation
   659 ATP + 659 H2O + KLMA 10742 subunit => 659 H+ + 659 ADP + 659 phosphate + 43 L-glycine + 33 L-serine + 38 L-glutamate + 14 L-glutamine + 23 L-aspartate + 49 L-alanine + 28 L-asparagine + 17 L-arginine + 31 L-threonine + 3 L-cysteine + 4 L-tryptophan + 7 L-methionine + 37 L-leucine + 39 L-valine + 42 L-isoleucine + 37 L-lysine + 21 L-proline + 3 L-histidine + 22 L-phenylalanine + 17 L-tyrosine  (cytoplasm)

12103. KLMA_10747 folding into c
   KLMA 10747 peptide => KLMA 10747 folding  (cytoplasm)

12104. KLMA_10747 Misfolding
   KLMA 10747 folding => KLMA 10747 misfolding  (cytoplasm)

12105. KLMA_10747 Misfolding
   KLMA 10747 misfolding => KLMA 10747 subunit  (cytoplasm)

12106. r_KLMA_10747_subunit_degradation
   461 ATP + 461 H2O + KLMA 10747 subunit => 461 H+ + 461 ADP + 461 phosphate + 16 L-glycine + 25 L-serine + 33 L-glutamate + 13 L-glutamine + 19 L-aspartate + 23 L-alanine + 18 L-asparagine + 11 L-arginine + 15 L-threonine + 10 L-cysteine + 4 L-tryptophan + 5 L-methionine + 44 L-leucine + 23 L-valine + 16 L-isoleucine + 26 L-lysine + 16 L-proline + 8 L-histidine + 16 L-phenylalanine + 15 L-tyrosine  (cytoplasm)

12107. KLMA_10752 folding into c
   KLMA 10752 peptide => KLMA 10752 folding  (cytoplasm)

12108. KLMA_10752 Misfolding
   KLMA 10752 folding => KLMA 10752 misfolding  (cytoplasm)

12109. KLMA_10752 Misfolding
   KLMA 10752 misfolding => KLMA 10752 subunit  (cytoplasm)

12110. r_KLMA_10752_subunit_degradation
   404 ATP + 404 H2O + KLMA 10752 subunit => 404 H+ + 404 ADP + 404 phosphate + 15 L-glycine + 23 L-serine + 21 L-glutamate + 12 L-glutamine + 24 L-aspartate + 22 L-alanine + 14 L-asparagine + 11 L-arginine + 14 L-threonine + 2 L-cysteine + 2 L-tryptophan + 6 L-methionine + 39 L-leucine + 15 L-valine + 27 L-isoleucine + 24 L-lysine + 10 L-proline + 6 L-histidine + 12 L-phenylalanine + 13 L-tyrosine  (cytoplasm)

12111. KLMA_10762 signal peptide recognition
   KLMA 10762 peptide => KLMA 10762 translocate 1  (cytoplasm)

12112. KLMA_10762 signal peptide recognition
   KLMA 10762 translocate 1 => KLMA 10762 translocate 2  (cytoplasm)

12113. Biding of KLMA_10762-SRPC-SRC to the translocator SEC61C SRCPC and SRC dissociation
   2 H2O + 2 GTP + KLMA 10762 translocate 2 => H+ + 2 phosphate + 2 GDP + KLMA 10762 translocate 3  (cytoplasm)

12114. Biding of KLMA_10762-SRPC-SRC to the translocator SEC61C alternative SRCPC and SRC dissociation
   2 H2O + 2 GTP + KLMA 10762 translocate 2 => H+ + 2 phosphate + 2 GDP + KLMA 10762 translocate 3  (cytoplasm)

12115. KLMA_10763 folding into c
   KLMA 10763 peptide => KLMA 10763 folding  (cytoplasm)

12116. KLMA_10763 Misfolding
   KLMA 10763 folding => KLMA 10763 misfolding  (cytoplasm)

12117. KLMA_10763 Misfolding
   KLMA 10763 misfolding => KLMA 10763 subunit  (cytoplasm)

12118. r_KLMA_10763_subunit_degradation
   721 ATP + 721 H2O + KLMA 10763 subunit => 721 H+ + 721 ADP + 721 phosphate + 39 L-glycine + 43 L-serine + 39 L-glutamate + 15 L-glutamine + 27 L-aspartate + 47 L-alanine + 34 L-asparagine + 10 L-arginine + 39 L-threonine + 9 L-tryptophan + 11 L-methionine + 48 L-leucine + 35 L-valine + 32 L-isoleucine + 43 L-lysine + 15 L-proline + 19 L-histidine + 37 L-phenylalanine + 14 L-tyrosine  (cytoplasm)

12119. KLMA_10771 folding into c
   KLMA 10771 peptide => KLMA 10771 folding  (cytoplasm)

12120. KLMA_10771 Misfolding
   KLMA 10771 folding => KLMA 10771 misfolding  (cytoplasm)

12121. KLMA_10771 Misfolding
   KLMA 10771 misfolding => KLMA 10771 subunit  (cytoplasm)

12122. r_KLMA_10771_subunit_degradation
   510 ATP + 510 H2O + KLMA 10771 subunit => 510 H+ + 510 ADP + 510 phosphate + 25 L-glycine + 31 L-serine + 25 L-glutamate + 8 L-glutamine + 28 L-aspartate + 29 L-alanine + 23 L-asparagine + 18 L-arginine + 17 L-threonine + 8 L-cysteine + L-tryptophan + 7 L-methionine + 31 L-leucine + 35 L-valine + 33 L-isoleucine + 27 L-lysine + 10 L-proline + 11 L-histidine + 16 L-phenylalanine + 11 L-tyrosine  (cytoplasm)

12123. KLMA_10781 folding into c
   KLMA 10781 peptide => KLMA 10781 folding  (cytoplasm)

12124. KLMA_10781 Misfolding
   KLMA 10781 folding => KLMA 10781 misfolding  (cytoplasm)

12125. KLMA_10781 Misfolding
   KLMA 10781 misfolding => KLMA 10781 subunit  (cytoplasm)

12126. r_KLMA_10781_subunit_degradation
   501 ATP + 501 H2O + KLMA 10781 subunit => 501 H+ + 501 ADP + 501 phosphate + 18 L-glycine + 30 L-serine + 26 L-glutamate + 13 L-glutamine + 21 L-aspartate + 28 L-alanine + 22 L-asparagine + 16 L-arginine + 21 L-threonine + 8 L-cysteine + 5 L-tryptophan + 9 L-methionine + 41 L-leucine + 20 L-valine + 34 L-isoleucine + 20 L-lysine + 14 L-proline + 12 L-histidine + 17 L-phenylalanine + 12 L-tyrosine  (cytoplasm)

12127. KLMA_10782 signal peptide recognition
   KLMA 10782 peptide => KLMA 10782 translocate 1  (cytoplasm)

12128. KLMA_10782 signal peptide recognition
   KLMA 10782 translocate 1 => KLMA 10782 translocate 2  (cytoplasm)

12129. Biding of KLMA_10782-SRPC-SRC to the translocator SEC61C SRCPC and SRC dissociation
   2 H2O + 2 GTP + KLMA 10782 translocate 2 => H+ + 2 phosphate + 2 GDP + KLMA 10782 translocate 3  (cytoplasm)

12130. Biding of KLMA_10782-SRPC-SRC to the translocator SEC61C alternative SRCPC and SRC dissociation
   2 H2O + 2 GTP + KLMA 10782 translocate 2 => H+ + 2 phosphate + 2 GDP + KLMA 10782 translocate 3  (cytoplasm)

12131. KLMA_10783 folding into c
   KLMA 10783 peptide => KLMA 10783 folding  (cytoplasm)

12132. KLMA_10783 Misfolding
   KLMA 10783 folding => KLMA 10783 misfolding  (cytoplasm)

12133. KLMA_10783 Misfolding
   KLMA 10783 misfolding => KLMA 10783 subunit  (cytoplasm)

12134. r_KLMA_10783_subunit_degradation
   364 ATP + 364 H2O + KLMA 10783 subunit => 364 H+ + 364 ADP + 364 phosphate + 22 L-glycine + 18 L-serine + 16 L-glutamate + 10 L-glutamine + 10 L-aspartate + 28 L-alanine + 14 L-asparagine + 4 L-arginine + 19 L-threonine + 4 L-cysteine + 5 L-tryptophan + 7 L-methionine + 15 L-leucine + 32 L-valine + 13 L-isoleucine + 21 L-lysine + 13 L-proline + 5 L-histidine + 12 L-phenylalanine + 13 L-tyrosine  (cytoplasm)

12135. KLMA_10787_Post_translation_PSTA_sec_RAC_complex
   KLMA 10787 peptide => KLMA 10787 translocate 1  (cytoplasm)

12136. KLMA_10787_Post_translation_PSTA_sec_Ssa1_Ydj1_Snl1_complex
   ATP + H2O + KLMA 10787 translocate 1 => H+ + ADP + phosphate + KLMA 10787 translocate 2  (cytoplasm)

12137. KLMA_10787_Post_translation_PSTA_sec_SEC61SEC63C_complex
   KLMA 10787 translocate 2 => KLMA 10787 translocate 3  (cytoplasm)

12138. KLMA_10788 signal peptide recognition
   KLMA 10788 peptide => KLMA 10788 translocate 1  (cytoplasm)

12139. KLMA_10788 signal peptide recognition
   KLMA 10788 translocate 1 => KLMA 10788 translocate 2  (cytoplasm)

12140. Biding of KLMA_10788-SRPC-SRC to the translocator SEC61C SRCPC and SRC dissociation
   2 H2O + 2 GTP + KLMA 10788 translocate 2 => H+ + 2 phosphate + 2 GDP + KLMA 10788 translocate 3  (cytoplasm)

12141. Biding of KLMA_10788-SRPC-SRC to the translocator SEC61C alternative SRCPC and SRC dissociation
   2 H2O + 2 GTP + KLMA 10788 translocate 2 => H+ + 2 phosphate + 2 GDP + KLMA 10788 translocate 3  (cytoplasm)

12142. KLMA_10789_Post_translation_PSTA_sec_RAC_complex
   KLMA 10789 peptide => KLMA 10789 translocate 1  (cytoplasm)

12143. KLMA_10789_Post_translation_PSTA_sec_Ssa1_Ydj1_Snl1_complex
   ATP + H2O + KLMA 10789 translocate 1 => H+ + ADP + phosphate + KLMA 10789 translocate 2  (cytoplasm)

12144. KLMA_10789_Post_translation_PSTA_sec_SEC61SEC63C_complex
   KLMA 10789 translocate 2 => KLMA 10789 translocate 3  (cytoplasm)

12145. KLMA_10811 signal peptide recognition
   KLMA 10811 peptide => KLMA 10811 translocate 1  (cytoplasm)

12146. KLMA_10811 signal peptide recognition
   KLMA 10811 translocate 1 => KLMA 10811 translocate 2  (cytoplasm)

12147. Biding of KLMA_10811-SRPC-SRC to the translocator SEC61C SRCPC and SRC dissociation
   2 H2O + 2 GTP + KLMA 10811 translocate 2 => H+ + 2 phosphate + 2 GDP + KLMA 10811 translocate 3  (cytoplasm)

12148. Biding of KLMA_10811-SRPC-SRC to the translocator SEC61C alternative SRCPC and SRC dissociation
   2 H2O + 2 GTP + KLMA 10811 translocate 2 => H+ + 2 phosphate + 2 GDP + KLMA 10811 translocate 3  (cytoplasm)

12149. KLMA_10818 folding into c
   KLMA 10818 peptide => KLMA 10818 folding  (cytoplasm)

12150. KLMA_10818 Misfolding
   KLMA 10818 folding => KLMA 10818 misfolding  (cytoplasm)

12151. KLMA_10818 Misfolding
   KLMA 10818 misfolding => KLMA 10818 subunit  (cytoplasm)

12152. r_KLMA_10818_subunit_degradation
   273 ATP + 273 H2O + KLMA 10818 subunit => 273 H+ + 273 ADP + 273 phosphate + 8 L-glycine + 13 L-serine + 16 L-glutamate + 14 L-glutamine + 8 L-aspartate + 9 L-alanine + 15 L-asparagine + 6 L-arginine + 9 L-threonine + 4 L-cysteine + L-tryptophan + 6 L-methionine + 20 L-leucine + 13 L-valine + 15 L-isoleucine + 14 L-lysine + 14 L-proline + 5 L-histidine + 15 L-phenylalanine + 6 L-tyrosine  (cytoplasm)

12153. KLMA_10819 folding into c
   KLMA 10819 peptide => KLMA 10819 folding  (cytoplasm)

12154. KLMA_10819 Misfolding
   KLMA 10819 folding => KLMA 10819 misfolding  (cytoplasm)

12155. KLMA_10819 Misfolding
   KLMA 10819 misfolding => KLMA 10819 subunit  (cytoplasm)

12156. r_KLMA_10819_subunit_degradation
   574 ATP + 574 H2O + KLMA 10819 subunit => 574 H+ + 574 ADP + 574 phosphate + 28 L-glycine + 34 L-serine + 33 L-glutamate + 16 L-glutamine + 22 L-aspartate + 31 L-alanine + 20 L-asparagine + 14 L-arginine + 20 L-threonine + 7 L-cysteine + 8 L-tryptophan + 9 L-methionine + 41 L-leucine + 30 L-valine + 34 L-isoleucine + 30 L-lysine + 11 L-proline + 14 L-histidine + 21 L-phenylalanine + 20 L-tyrosine  (cytoplasm)

12157. KLMA_10831 signal peptide recognition
   KLMA 10831 peptide => KLMA 10831 translocate 1  (cytoplasm)

12158. KLMA_10831 signal peptide recognition
   KLMA 10831 translocate 1 => KLMA 10831 translocate 2  (cytoplasm)

12159. Biding of KLMA_10831-SRPC-SRC to the translocator SEC61C SRCPC and SRC dissociation
   2 H2O + 2 GTP + KLMA 10831 translocate 2 => H+ + 2 phosphate + 2 GDP + KLMA 10831 translocate 3  (cytoplasm)

12160. Biding of KLMA_10831-SRPC-SRC to the translocator SEC61C alternative SRCPC and SRC dissociation
   2 H2O + 2 GTP + KLMA 10831 translocate 2 => H+ + 2 phosphate + 2 GDP + KLMA 10831 translocate 3  (cytoplasm)

12161. KLMA_10832 folding into c
   KLMA 10832 peptide => KLMA 10832 folding  (cytoplasm)

12162. KLMA_10832 Misfolding
   KLMA 10832 folding => KLMA 10832 misfolding  (cytoplasm)

12163. KLMA_10832 Misfolding
   KLMA 10832 misfolding => KLMA 10832 subunit  (cytoplasm)

12164. r_KLMA_10832_subunit_degradation
   409 ATP + 409 H2O + KLMA 10832 subunit => 409 H+ + 409 ADP + 409 phosphate + 27 L-glycine + 22 L-serine + 20 L-glutamate + 11 L-glutamine + 15 L-aspartate + 20 L-alanine + 17 L-asparagine + 10 L-arginine + 15 L-threonine + 4 L-cysteine + 10 L-methionine + 28 L-leucine + 20 L-valine + 22 L-isoleucine + 23 L-lysine + 17 L-proline + 4 L-histidine + 19 L-phenylalanine + 12 L-tyrosine  (cytoplasm)

12165. KLMA_10834 signal peptide recognition
   KLMA 10834 peptide => KLMA 10834 translocate 1  (cytoplasm)

12166. KLMA_10834 signal peptide recognition
   KLMA 10834 translocate 1 => KLMA 10834 translocate 2  (cytoplasm)

12167. Biding of KLMA_10834-SRPC-SRC to the translocator SEC61C SRCPC and SRC dissociation
   2 H2O + 2 GTP + KLMA 10834 translocate 2 => H+ + 2 phosphate + 2 GDP + KLMA 10834 translocate 3  (cytoplasm)

12168. Biding of KLMA_10834-SRPC-SRC to the translocator SEC61C alternative SRCPC and SRC dissociation
   2 H2O + 2 GTP + KLMA 10834 translocate 2 => H+ + 2 phosphate + 2 GDP + KLMA 10834 translocate 3  (cytoplasm)

12169. KLMA_10836_Post_translation_PSTA_sec_RAC_complex
   KLMA 10836 peptide => KLMA 10836 translocate 1  (cytoplasm)

12170. KLMA_10836_Post_translation_PSTA_sec_Ssa1_Ydj1_Snl1_complex
   ATP + H2O + KLMA 10836 translocate 1 => H+ + ADP + phosphate + KLMA 10836 translocate 2  (cytoplasm)

12171. KLMA_10836_Post_translation_PSTA_sec_SEC61SEC63C_complex
   KLMA 10836 translocate 2 => KLMA 10836 translocate 3  (cytoplasm)

12172. KLMA_20004_Post_translation_PSTA_sec_RAC_complex
   KLMA 20004 peptide => KLMA 20004 translocate 1  (cytoplasm)

12173. KLMA_20004_Post_translation_PSTA_sec_Ssa1_Ydj1_Snl1_complex
   ATP + H2O + KLMA 20004 translocate 1 => H+ + ADP + phosphate + KLMA 20004 translocate 2  (cytoplasm)

12174. KLMA_20004_Post_translation_PSTA_sec_SEC61SEC63C_complex
   KLMA 20004 translocate 2 => KLMA 20004 translocate 3  (cytoplasm)

12175. KLMA_20008 signal peptide recognition
   KLMA 20008 peptide => KLMA 20008 translocate 1  (cytoplasm)

12176. KLMA_20008 signal peptide recognition
   KLMA 20008 translocate 1 => KLMA 20008 translocate 2  (cytoplasm)

12177. Biding of KLMA_20008-SRPC-SRC to the translocator SEC61C SRCPC and SRC dissociation
   2 H2O + 2 GTP + KLMA 20008 translocate 2 => H+ + 2 phosphate + 2 GDP + KLMA 20008 translocate 3  (cytoplasm)

12178. Biding of KLMA_20008-SRPC-SRC to the translocator SEC61C alternative SRCPC and SRC dissociation
   2 H2O + 2 GTP + KLMA 20008 translocate 2 => H+ + 2 phosphate + 2 GDP + KLMA 20008 translocate 3  (cytoplasm)

12179. KLMA_20009_Post_translation_PSTA_sec_RAC_complex
   KLMA 20009 peptide => KLMA 20009 translocate 1  (cytoplasm)

12180. KLMA_20009_Post_translation_PSTA_sec_Ssa1_Ydj1_Snl1_complex
   ATP + H2O + KLMA 20009 translocate 1 => H+ + ADP + phosphate + KLMA 20009 translocate 2  (cytoplasm)

12181. KLMA_20009_Post_translation_PSTA_sec_SEC61SEC63C_complex
   KLMA 20009 translocate 2 => KLMA 20009 translocate 3  (cytoplasm)

12182. KLMA_20023 folding into c
   KLMA 20023 peptide => KLMA 20023 folding  (cytoplasm)

12183. KLMA_20023 Misfolding
   KLMA 20023 folding => KLMA 20023 misfolding  (cytoplasm)

12184. KLMA_20023 Misfolding
   KLMA 20023 misfolding => KLMA 20023 subunit  (cytoplasm)

12185. r_KLMA_20023_subunit_degradation
   1147 ATP + 1147 H2O + KLMA 20023 subunit => 1147 H+ + 1147 ADP + 1147 phosphate + 48 L-glycine + 72 L-serine + 60 L-glutamate + 38 L-glutamine + 54 L-aspartate + 54 L-alanine + 43 L-asparagine + 38 L-arginine + 46 L-threonine + 11 L-cysteine + 20 L-tryptophan + 18 L-methionine + 87 L-leucine + 55 L-valine + 56 L-isoleucine + 68 L-lysine + 37 L-proline + 16 L-histidine + 31 L-phenylalanine + 32 L-tyrosine  (cytoplasm)

12186. KLMA_20033_Post_translation_PSTA_sec_RAC_complex
   KLMA 20033 peptide => KLMA 20033 translocate 1  (cytoplasm)

12187. KLMA_20033_Post_translation_PSTA_sec_Ssa1_Ydj1_Snl1_complex
   ATP + H2O + KLMA 20033 translocate 1 => H+ + ADP + phosphate + KLMA 20033 translocate 2  (cytoplasm)

12188. KLMA_20033_Post_translation_PSTA_sec_SEC61SEC63C_complex
   KLMA 20033 translocate 2 => KLMA 20033 translocate 3  (cytoplasm)

12189. KLMA_20042 folding into c
   KLMA 20042 peptide => KLMA 20042 folding  (cytoplasm)

12190. KLMA_20042 Misfolding
   KLMA 20042 folding => KLMA 20042 misfolding  (cytoplasm)

12191. KLMA_20042 Misfolding
   KLMA 20042 misfolding => KLMA 20042 subunit  (cytoplasm)

12192. r_KLMA_20042_subunit_degradation
   679 ATP + 679 H2O + KLMA 20042 subunit => 679 H+ + 679 ADP + 679 phosphate + 35 L-glycine + 34 L-serine + 33 L-glutamate + 16 L-glutamine + 34 L-aspartate + 38 L-alanine + 25 L-asparagine + 27 L-arginine + 30 L-threonine + 4 L-cysteine + 5 L-tryptophan + 12 L-methionine + 44 L-leucine + 40 L-valine + 31 L-isoleucine + 29 L-lysine + 34 L-proline + 17 L-histidine + 21 L-phenylalanine + 15 L-tyrosine  (cytoplasm)

12193. KLMA_20046 folding into c
   KLMA 20046 peptide => KLMA 20046 folding  (cytoplasm)

12194. KLMA_20046 Misfolding
   KLMA 20046 folding => KLMA 20046 misfolding  (cytoplasm)

12195. KLMA_20046 Misfolding
   KLMA 20046 misfolding => KLMA 20046 subunit  (cytoplasm)

12196. r_KLMA_20046_subunit_degradation
   921 ATP + 921 H2O + KLMA 20046 subunit => 921 H+ + 921 ADP + 921 phosphate + 70 L-glycine + 47 L-serine + 48 L-glutamate + 30 L-glutamine + 37 L-aspartate + 62 L-alanine + 22 L-asparagine + 31 L-arginine + 38 L-threonine + 5 L-cysteine + 5 L-tryptophan + 12 L-methionine + 62 L-leucine + 62 L-valine + 40 L-isoleucine + 42 L-lysine + 31 L-proline + 19 L-histidine + 28 L-phenylalanine + 19 L-tyrosine  (cytoplasm)

12197. KLMA_20048_Post_translation_PSTA_sec_RAC_complex
   KLMA 20048 peptide => KLMA 20048 translocate 1  (cytoplasm)

12198. KLMA_20048_Post_translation_PSTA_sec_Ssa1_Ydj1_Snl1_complex
   ATP + H2O + KLMA 20048 translocate 1 => H+ + ADP + phosphate + KLMA 20048 translocate 2  (cytoplasm)

12199. KLMA_20048_Post_translation_PSTA_sec_SEC61SEC63C_complex
   KLMA 20048 translocate 2 => KLMA 20048 translocate 3  (cytoplasm)

12200. KLMA_20050 folding into c
   KLMA 20050 peptide => KLMA 20050 folding  (cytoplasm)

12201. KLMA_20050 Misfolding
   KLMA 20050 folding => KLMA 20050 misfolding  (cytoplasm)

12202. KLMA_20050 Misfolding
   KLMA 20050 misfolding => KLMA 20050 subunit  (cytoplasm)

12203. r_KLMA_20050_subunit_degradation
   447 ATP + 447 H2O + KLMA 20050 subunit => 447 H+ + 447 ADP + 447 phosphate + 18 L-glycine + 22 L-serine + 29 L-glutamate + 18 L-glutamine + 29 L-aspartate + 17 L-alanine + 17 L-asparagine + 15 L-arginine + 10 L-threonine + 3 L-cysteine + 5 L-tryptophan + 12 L-methionine + 25 L-leucine + 11 L-valine + 21 L-isoleucine + 32 L-lysine + 12 L-proline + 14 L-histidine + 15 L-phenylalanine + 20 L-tyrosine  (cytoplasm)

12204. KLMA_20074 folding into c
   KLMA 20074 peptide => KLMA 20074 folding  (cytoplasm)

12205. KLMA_20074 Misfolding
   KLMA 20074 folding => KLMA 20074 misfolding  (cytoplasm)

12206. KLMA_20074 Misfolding
   KLMA 20074 misfolding => KLMA 20074 subunit  (cytoplasm)

12207. r_KLMA_20074_subunit_degradation
   1470 ATP + 1470 H2O + KLMA 20074 subunit => 1470 H+ + 1470 ADP + 1470 phosphate + 68 L-glycine + 134 L-serine + 82 L-glutamate + 49 L-glutamine + 55 L-aspartate + 62 L-alanine + 60 L-asparagine + 50 L-arginine + 43 L-threonine + 11 L-cysteine + 13 L-tryptophan + 25 L-methionine + 95 L-leucine + 92 L-valine + 61 L-isoleucine + 61 L-lysine + 61 L-proline + 34 L-histidine + 50 L-phenylalanine + 26 L-tyrosine  (cytoplasm)

12208. KLMA_20085 signal peptide recognition
   KLMA 20085 peptide => KLMA 20085 translocate 1  (cytoplasm)

12209. KLMA_20085 signal peptide recognition
   KLMA 20085 translocate 1 => KLMA 20085 translocate 2  (cytoplasm)

12210. Biding of KLMA_20085-SRPC-SRC to the translocator SEC61C SRCPC and SRC dissociation
   2 H2O + 2 GTP + KLMA 20085 translocate 2 => H+ + 2 phosphate + 2 GDP + KLMA 20085 translocate 3  (cytoplasm)

12211. Biding of KLMA_20085-SRPC-SRC to the translocator SEC61C alternative SRCPC and SRC dissociation
   2 H2O + 2 GTP + KLMA 20085 translocate 2 => H+ + 2 phosphate + 2 GDP + KLMA 20085 translocate 3  (cytoplasm)

12212. KLMA_20086 folding into c
   KLMA 20086 peptide => KLMA 20086 folding  (cytoplasm)

12213. KLMA_20086 Misfolding
   KLMA 20086 folding => KLMA 20086 misfolding  (cytoplasm)

12214. KLMA_20086 Misfolding
   KLMA 20086 misfolding => KLMA 20086 subunit  (cytoplasm)

12215. r_KLMA_20086_subunit_degradation
   464 ATP + 464 H2O + KLMA 20086 subunit => 464 H+ + 464 ADP + 464 phosphate + 28 L-glycine + 22 L-serine + 16 L-glutamate + 11 L-glutamine + 22 L-aspartate + 26 L-alanine + 17 L-asparagine + 17 L-arginine + 27 L-threonine + 6 L-cysteine + 2 L-tryptophan + 8 L-methionine + 43 L-leucine + 21 L-valine + 25 L-isoleucine + 12 L-lysine + 28 L-proline + 6 L-histidine + 10 L-phenylalanine + 11 L-tyrosine  (cytoplasm)

12216. KLMA_20093 signal peptide recognition
   KLMA 20093 peptide => KLMA 20093 translocate 1  (cytoplasm)

12217. KLMA_20093 signal peptide recognition
   KLMA 20093 translocate 1 => KLMA 20093 translocate 2  (cytoplasm)

12218. Biding of KLMA_20093-SRPC-SRC to the translocator SEC61C SRCPC and SRC dissociation
   2 H2O + 2 GTP + KLMA 20093 translocate 2 => H+ + 2 phosphate + 2 GDP + KLMA 20093 translocate 3  (cytoplasm)

12219. Biding of KLMA_20093-SRPC-SRC to the translocator SEC61C alternative SRCPC and SRC dissociation
   2 H2O + 2 GTP + KLMA 20093 translocate 2 => H+ + 2 phosphate + 2 GDP + KLMA 20093 translocate 3  (cytoplasm)

12220. KLMA_20098 folding into c
   KLMA 20098 peptide => KLMA 20098 folding  (cytoplasm)

12221. KLMA_20098 Misfolding
   KLMA 20098 folding => KLMA 20098 misfolding  (cytoplasm)

12222. KLMA_20098 Misfolding
   KLMA 20098 misfolding => KLMA 20098 subunit  (cytoplasm)

12223. r_KLMA_20098_subunit_degradation
   338 ATP + 338 H2O + KLMA 20098 subunit => 338 H+ + 338 ADP + 338 phosphate + 12 L-glycine + 16 L-serine + 17 L-glutamate + 9 L-glutamine + 17 L-aspartate + 32 L-alanine + 10 L-asparagine + 11 L-arginine + 10 L-threonine + 6 L-tryptophan + 4 L-methionine + 29 L-leucine + 16 L-valine + 13 L-isoleucine + 25 L-lysine + 16 L-proline + 6 L-histidine + 5 L-phenylalanine + 7 L-tyrosine  (cytoplasm)

12224. KLMA_20099_Post_translation_PSTA_sec_RAC_complex
   KLMA 20099 peptide => KLMA 20099 translocate 1  (cytoplasm)

12225. KLMA_20099_Post_translation_PSTA_sec_Ssa1_Ydj1_Snl1_complex
   ATP + H2O + KLMA 20099 translocate 1 => H+ + ADP + phosphate + KLMA 20099 translocate 2  (cytoplasm)

12226. KLMA_20099_Post_translation_PSTA_sec_SEC61SEC63C_complex
   KLMA 20099 translocate 2 => KLMA 20099 translocate 3  (cytoplasm)

12227. KLMA_20110 folding into c
   KLMA 20110 peptide => KLMA 20110 folding  (cytoplasm)

12228. KLMA_20110 Misfolding
   KLMA 20110 folding => KLMA 20110 misfolding  (cytoplasm)

12229. KLMA_20110 Misfolding
   KLMA 20110 misfolding => KLMA 20110 subunit  (cytoplasm)

12230. r_KLMA_20110_subunit_degradation
   1008 ATP + 1008 H2O + KLMA 20110 subunit => 1008 H+ + 1008 ADP + 1008 phosphate + 39 L-glycine + 60 L-serine + 65 L-glutamate + 36 L-glutamine + 51 L-aspartate + 37 L-alanine + 53 L-asparagine + 42 L-arginine + 37 L-threonine + 9 L-cysteine + L-tryptophan + 14 L-methionine + 89 L-leucine + 46 L-valine + 55 L-isoleucine + 53 L-lysine + 33 L-proline + 13 L-histidine + 22 L-phenylalanine + 22 L-tyrosine  (cytoplasm)

12231. KLMA_20114 signal peptide recognition
   KLMA 20114 peptide => KLMA 20114 translocate 1  (cytoplasm)

12232. KLMA_20114 signal peptide recognition
   KLMA 20114 translocate 1 => KLMA 20114 translocate 2  (cytoplasm)

12233. Biding of KLMA_20114-SRPC-SRC to the translocator SEC61C SRCPC and SRC dissociation
   2 H2O + 2 GTP + KLMA 20114 translocate 2 => H+ + 2 phosphate + 2 GDP + KLMA 20114 translocate 3  (cytoplasm)

12234. Biding of KLMA_20114-SRPC-SRC to the translocator SEC61C alternative SRCPC and SRC dissociation
   2 H2O + 2 GTP + KLMA 20114 translocate 2 => H+ + 2 phosphate + 2 GDP + KLMA 20114 translocate 3  (cytoplasm)

12235. KLMA_20129_Post_translation_PSTA_sec_RAC_complex
   KLMA 20129 peptide => KLMA 20129 translocate 1  (cytoplasm)

12236. KLMA_20129_Post_translation_PSTA_sec_Ssa1_Ydj1_Snl1_complex
   ATP + H2O + KLMA 20129 translocate 1 => H+ + ADP + phosphate + KLMA 20129 translocate 2  (cytoplasm)

12237. KLMA_20129_Post_translation_PSTA_sec_SEC61SEC63C_complex
   KLMA 20129 translocate 2 => KLMA 20129 translocate 3  (cytoplasm)

12238. KLMA_20151 signal peptide recognition
   KLMA 20151 peptide => KLMA 20151 translocate 1  (cytoplasm)

12239. KLMA_20151 signal peptide recognition
   KLMA 20151 translocate 1 => KLMA 20151 translocate 2  (cytoplasm)

12240. Biding of KLMA_20151-SRPC-SRC to the translocator SEC61C SRCPC and SRC dissociation
   2 H2O + 2 GTP + KLMA 20151 translocate 2 => H+ + 2 phosphate + 2 GDP + KLMA 20151 translocate 3  (cytoplasm)

12241. Biding of KLMA_20151-SRPC-SRC to the translocator SEC61C alternative SRCPC and SRC dissociation
   2 H2O + 2 GTP + KLMA 20151 translocate 2 => H+ + 2 phosphate + 2 GDP + KLMA 20151 translocate 3  (cytoplasm)

12242. KLMA_20153 folding into c
   KLMA 20153 peptide => KLMA 20153 folding  (cytoplasm)

12243. KLMA_20153 Misfolding
   KLMA 20153 folding => KLMA 20153 misfolding  (cytoplasm)

12244. KLMA_20153 Misfolding
   KLMA 20153 misfolding => KLMA 20153 subunit  (cytoplasm)

12245. r_KLMA_20153_subunit_degradation
   556 ATP + 556 H2O + KLMA 20153 subunit => 556 H+ + 556 ADP + 556 phosphate + 27 L-glycine + 35 L-serine + 18 L-glutamate + 20 L-glutamine + 26 L-aspartate + 21 L-alanine + 33 L-asparagine + 16 L-arginine + 18 L-threonine + 6 L-cysteine + 10 L-tryptophan + 14 L-methionine + 48 L-leucine + 34 L-valine + 21 L-isoleucine + 22 L-lysine + 21 L-proline + 7 L-histidine + 12 L-phenylalanine + 20 L-tyrosine  (cytoplasm)

12246. KLMA_20155 folding into c
   KLMA 20155 peptide => KLMA 20155 folding  (cytoplasm)

12247. KLMA_20155 Misfolding
   KLMA 20155 folding => KLMA 20155 misfolding  (cytoplasm)

12248. KLMA_20155 Misfolding
   KLMA 20155 misfolding => KLMA 20155 subunit  (cytoplasm)

12249. r_KLMA_20155_subunit_degradation
   917 ATP + 917 H2O + KLMA 20155 subunit => 917 H+ + 917 ADP + 917 phosphate + 45 L-glycine + 53 L-serine + 55 L-glutamate + 26 L-glutamine + 40 L-aspartate + 40 L-alanine + 32 L-asparagine + 36 L-arginine + 40 L-threonine + 16 L-cysteine + 3 L-tryptophan + 13 L-methionine + 79 L-leucine + 46 L-valine + 51 L-isoleucine + 42 L-lysine + 25 L-proline + 23 L-histidine + 25 L-phenylalanine + 17 L-tyrosine  (cytoplasm)

12250. KLMA_20165 folding into c
   KLMA 20165 peptide => KLMA 20165 folding  (cytoplasm)

12251. KLMA_20165 Misfolding
   KLMA 20165 folding => KLMA 20165 misfolding  (cytoplasm)

12252. KLMA_20165 Misfolding
   KLMA 20165 misfolding => KLMA 20165 subunit  (cytoplasm)

12253. r_KLMA_20165_subunit_degradation
   295 ATP + 295 H2O + KLMA 20165 subunit => 295 H+ + 295 ADP + 295 phosphate + 16 L-glycine + 12 L-serine + 15 L-glutamate + 9 L-glutamine + 18 L-aspartate + 14 L-alanine + 7 L-asparagine + 9 L-arginine + 10 L-threonine + 4 L-cysteine + 2 L-tryptophan + 9 L-methionine + 23 L-leucine + 13 L-valine + 14 L-isoleucine + 24 L-lysine + 16 L-proline + 5 L-histidine + 5 L-phenylalanine + 3 L-tyrosine  (cytoplasm)

12254. KLMA_20181 folding into c
   KLMA 20181 peptide => KLMA 20181 folding  (cytoplasm)

12255. KLMA_20181 Misfolding
   KLMA 20181 folding => KLMA 20181 misfolding  (cytoplasm)

12256. KLMA_20181 Misfolding
   KLMA 20181 misfolding => KLMA 20181 subunit  (cytoplasm)

12257. r_KLMA_20181_subunit_degradation
   479 ATP + 479 H2O + KLMA 20181 subunit => 479 H+ + 479 ADP + 479 phosphate + 30 L-glycine + 13 L-serine + 29 L-glutamate + 20 L-glutamine + 17 L-aspartate + 20 L-alanine + 14 L-asparagine + 20 L-arginine + 14 L-threonine + 8 L-cysteine + 8 L-tryptophan + 12 L-methionine + 35 L-leucine + 29 L-valine + 21 L-isoleucine + 20 L-lysine + 20 L-proline + 10 L-histidine + 20 L-phenylalanine + 10 L-tyrosine  (cytoplasm)

12258. KLMA_20193_Post_translation_PSTA_sec_RAC_complex
   KLMA 20193 peptide => KLMA 20193 translocate 1  (cytoplasm)

12259. KLMA_20193_Post_translation_PSTA_sec_Ssa1_Ydj1_Snl1_complex
   ATP + H2O + KLMA 20193 translocate 1 => H+ + ADP + phosphate + KLMA 20193 translocate 2  (cytoplasm)

12260. KLMA_20193_Post_translation_PSTA_sec_SEC61SEC63C_complex
   KLMA 20193 translocate 2 => KLMA 20193 translocate 3  (cytoplasm)

12261. KLMA_20202_Post_translation_PSTA_sec_RAC_complex
   KLMA 20202 peptide => KLMA 20202 translocate 1  (cytoplasm)

12262. KLMA_20202_Post_translation_PSTA_sec_Ssa1_Ydj1_Snl1_complex
   ATP + H2O + KLMA 20202 translocate 1 => H+ + ADP + phosphate + KLMA 20202 translocate 2  (cytoplasm)

12263. KLMA_20202_Post_translation_PSTA_sec_SEC61SEC63C_complex
   KLMA 20202 translocate 2 => KLMA 20202 translocate 3  (cytoplasm)

12264. KLMA_20208_Post_translation_PSTA_sec_RAC_complex
   KLMA 20208 peptide => KLMA 20208 translocate 1  (cytoplasm)

12265. KLMA_20208_Post_translation_PSTA_sec_Ssa1_Ydj1_Snl1_complex
   ATP + H2O + KLMA 20208 translocate 1 => H+ + ADP + phosphate + KLMA 20208 translocate 2  (cytoplasm)

12266. KLMA_20208_Post_translation_PSTA_sec_SEC61SEC63C_complex
   KLMA 20208 translocate 2 => KLMA 20208 translocate 3  (cytoplasm)

12267. KLMA_20220 folding into c
   KLMA 20220 peptide => KLMA 20220 folding  (cytoplasm)

12268. KLMA_20220 Misfolding
   KLMA 20220 folding => KLMA 20220 misfolding  (cytoplasm)

12269. KLMA_20220 Misfolding
   KLMA 20220 misfolding => KLMA 20220 subunit  (cytoplasm)

12270. r_KLMA_20220_subunit_degradation
   534 ATP + 534 H2O + KLMA 20220 subunit => 534 H+ + 534 ADP + 534 phosphate + 49 L-glycine + 26 L-serine + 25 L-glutamate + 16 L-glutamine + 16 L-aspartate + 42 L-alanine + 17 L-asparagine + 14 L-arginine + 21 L-threonine + 6 L-cysteine + 11 L-methionine + 38 L-leucine + 34 L-valine + 26 L-isoleucine + 30 L-lysine + 15 L-proline + 5 L-histidine + 13 L-phenylalanine + 8 L-tyrosine  (cytoplasm)

12271. KLMA_20221 signal peptide recognition
   KLMA 20221 peptide => KLMA 20221 translocate 1  (cytoplasm)

12272. KLMA_20221 signal peptide recognition
   KLMA 20221 translocate 1 => KLMA 20221 translocate 2  (cytoplasm)

12273. Biding of KLMA_20221-SRPC-SRC to the translocator SEC61C SRCPC and SRC dissociation
   2 H2O + 2 GTP + KLMA 20221 translocate 2 => H+ + 2 phosphate + 2 GDP + KLMA 20221 translocate 3  (cytoplasm)

12274. Biding of KLMA_20221-SRPC-SRC to the translocator SEC61C alternative SRCPC and SRC dissociation
   2 H2O + 2 GTP + KLMA 20221 translocate 2 => H+ + 2 phosphate + 2 GDP + KLMA 20221 translocate 3  (cytoplasm)

12275. KLMA_20246 folding into c
   KLMA 20246 peptide => KLMA 20246 folding  (cytoplasm)

12276. KLMA_20246 Misfolding
   KLMA 20246 folding => KLMA 20246 misfolding  (cytoplasm)

12277. KLMA_20246 Misfolding
   KLMA 20246 misfolding => KLMA 20246 subunit  (cytoplasm)

12278. r_KLMA_20246_subunit_degradation
   516 ATP + 516 H2O + KLMA 20246 subunit => 516 H+ + 516 ADP + 516 phosphate + 19 L-glycine + 36 L-serine + 31 L-glutamate + 15 L-glutamine + 23 L-aspartate + 30 L-alanine + 17 L-asparagine + 12 L-arginine + 31 L-threonine + 4 L-cysteine + 6 L-tryptophan + 7 L-methionine + 43 L-leucine + 20 L-valine + 17 L-isoleucine + 31 L-lysine + 17 L-proline + 7 L-histidine + 20 L-phenylalanine + 12 L-tyrosine  (cytoplasm)

12279. KLMA_20256 folding into c
   KLMA 20256 peptide => KLMA 20256 folding  (cytoplasm)

12280. KLMA_20256 Misfolding
   KLMA 20256 folding => KLMA 20256 misfolding  (cytoplasm)

12281. KLMA_20256 Misfolding
   KLMA 20256 misfolding => KLMA 20256 subunit  (cytoplasm)

12282. r_KLMA_20256_subunit_degradation
   1173 ATP + 1173 H2O + KLMA 20256 subunit => 1173 H+ + 1173 ADP + 1173 phosphate + 55 L-glycine + 54 L-serine + 65 L-glutamate + 44 L-glutamine + 60 L-aspartate + 53 L-alanine + 49 L-asparagine + 44 L-arginine + 45 L-threonine + 5 L-cysteine + 17 L-tryptophan + 15 L-methionine + 80 L-leucine + 53 L-valine + 70 L-isoleucine + 59 L-lysine + 36 L-proline + 23 L-histidine + 41 L-phenylalanine + 36 L-tyrosine  (cytoplasm)

12283. KLMA_20258_Post_translation_PSTA_sec_RAC_complex
   KLMA 20258 peptide => KLMA 20258 translocate 1  (cytoplasm)

12284. KLMA_20258_Post_translation_PSTA_sec_Ssa1_Ydj1_Snl1_complex
   ATP + H2O + KLMA 20258 translocate 1 => H+ + ADP + phosphate + KLMA 20258 translocate 2  (cytoplasm)

12285. KLMA_20258_Post_translation_PSTA_sec_SEC61SEC63C_complex
   KLMA 20258 translocate 2 => KLMA 20258 translocate 3  (cytoplasm)

12286. KLMA_20259 folding into c
   KLMA 20259 peptide => KLMA 20259 folding  (cytoplasm)

12287. KLMA_20259 Misfolding
   KLMA 20259 folding => KLMA 20259 misfolding  (cytoplasm)

12288. KLMA_20259 Misfolding
   KLMA 20259 misfolding => KLMA 20259 subunit  (cytoplasm)

12289. r_KLMA_20259_subunit_degradation
   646 ATP + 646 H2O + KLMA 20259 subunit => 646 H+ + 646 ADP + 646 phosphate + 37 L-glycine + 42 L-serine + 35 L-glutamate + 17 L-glutamine + 32 L-aspartate + 27 L-alanine + 13 L-asparagine + 17 L-arginine + 25 L-threonine + 5 L-cysteine + 8 L-tryptophan + 11 L-methionine + 38 L-leucine + 27 L-valine + 37 L-isoleucine + 36 L-lysine + 30 L-proline + 13 L-histidine + 28 L-phenylalanine + 20 L-tyrosine  (cytoplasm)

12290. KLMA_20262_Post_translation_PSTA_sec_RAC_complex
   KLMA 20262 peptide => KLMA 20262 translocate 1  (cytoplasm)

12291. KLMA_20262_Post_translation_PSTA_sec_Ssa1_Ydj1_Snl1_complex
   ATP + H2O + KLMA 20262 translocate 1 => H+ + ADP + phosphate + KLMA 20262 translocate 2  (cytoplasm)

12292. KLMA_20262_Post_translation_PSTA_sec_SEC61SEC63C_complex
   KLMA 20262 translocate 2 => KLMA 20262 translocate 3  (cytoplasm)

12293. KLMA_20272 signal peptide recognition
   KLMA 20272 peptide => KLMA 20272 translocate 1  (cytoplasm)

12294. KLMA_20272 signal peptide recognition
   KLMA 20272 translocate 1 => KLMA 20272 translocate 2  (cytoplasm)

12295. Biding of KLMA_20272-SRPC-SRC to the translocator SEC61C SRCPC and SRC dissociation
   2 H2O + 2 GTP + KLMA 20272 translocate 2 => H+ + 2 phosphate + 2 GDP + KLMA 20272 translocate 3  (cytoplasm)

12296. Biding of KLMA_20272-SRPC-SRC to the translocator SEC61C alternative SRCPC and SRC dissociation
   2 H2O + 2 GTP + KLMA 20272 translocate 2 => H+ + 2 phosphate + 2 GDP + KLMA 20272 translocate 3  (cytoplasm)

12297. KLMA_20276 folding into c
   KLMA 20276 peptide => KLMA 20276 folding  (cytoplasm)

12298. KLMA_20276 Misfolding
   KLMA 20276 folding => KLMA 20276 misfolding  (cytoplasm)

12299. KLMA_20276 Misfolding
   KLMA 20276 misfolding => KLMA 20276 subunit  (cytoplasm)